Amino sugar and nucleotide sugar metabolism in Mycoplasma suis (strain Illinois)
Subsystem of Path2Models BMID000000140232, a genome-scale metabolic model of Mycoplasma suis (strain Illinois). It holds 3 reactions and 3 genes.
The model assigns no subsystems; reactions are grouped by the KEGG pathway of their KEGG reaction, so a group may be only a fragment of its pathway. Arrows are two-way because the pipeline did not curate directions.

1. alpha-D-Glucose 6-phosphate ketol-isomerase (MNXR35757_i), EC 5.3.1.9
   beta-D-fructofuranose 6-phosphate(2-) <-> alpha-D-glucose 6-phosphate(2-)  (intracellular)
   Genes: MSU_0013
   KEGG R02740

2. Protein-N(pai)-phosphohistidine:sugar N(pai)-phosphotransferase (MNXR15133_i), EC 2.7.1.69
   2 H(+) + alpha-D-glucose 6-phosphate(2-) + Protein histidine <-> D-glucopyranose + Protein N(pi)-phospho-L-histidine  (intracellular)
   Genes: MSU_0011 or MSU_0860
   KEGG R02738

3. Protein-N(pai)-phosphohistidine:sugar N(pai)-phosphotransferase (MNXR18215_i), EC 2.7.1.69
   2 H(+) + N-acetyl-beta-muramate 6-phosphate + Protein histidine <-> N-acetylmuramate + Protein N(pi)-phospho-L-histidine  (intracellular)
   Genes: MSU_0011 or MSU_0860
   KEGG R08559